Cardiolipin Biosynthesis CL(22:5(4Z,7Z,10Z,13Z,16Z)/18:2(9Z,12Z)/20:4(5Z,8Z,11Z,14Z)/18:4(6Z,9Z,12Z,15Z)) (SMP0705255)

Organism: Rattus norvegicus
Category: Metabolite Pathway / Metabolic

Summary
Cardiolipin (CL) is an important component of the inner mitochondrial membrane where it constitutes about 20% of the total lipid composition. It is essential for the optimal function of numerous enzymes that are involved in mitochondrial energy metabolism (Wikipedia). Cardiolipin biosynthesis occurs mainly in the mitochondria, but there also exists an alternative synthesis route for CDP-diacylglycerol that takes place in the endoplasmic reticulum. This second route may supplement this pathway. All membrane-localized enzymes are coloured dark green in the image. First, dihydroxyacetone phosphate (or glycerone phosphate) from glycolysis is used by the cytosolic enzyme glycerol-3-phosphate dehydrogenase [NAD(+)] to synthesize sn-glycerol 3-phosphate. Second, the mitochondrial outer membrane enzyme glycerol-3-phosphate acyltransferase esterifies an acyl-group to the sn-1 position of sn-glycerol 3-phosphate to form 1-acyl-sn-glycerol 3-phosphate (lysophosphatidic acid or LPA). Third, the enzyme 1-acyl-sn-glycerol-3-phosphate acyltransferase converts LPA into phosphatidic acid (PA or 1,2-diacyl-sn-glycerol 3-phosphate) by esterifying an acyl-group to the sn-2 position of the glycerol backbone. PA is then transferred to the inner mitochondrial membrane to continue cardiolipin synthesis. Fourth, magnesium-dependent phosphatidate cytidylyltransferase catalyzes the conversion of PA into CDP-diacylglycerol. Fifth, CDP-diacylglycerol--glycerol-3-phosphate 3-phosphatidyltransferase synthesizes phosphatidylglycerophosphate (PGP). Sixth, phosphatidylglycerophosphatase and protein-tyrosine phosphatase dephosphorylates PGP to form phosphatidylglycerol (PG). Last, cardiolipin synthase catalyzes the synthesis of cardiolipin by transferring a phosphatidyl group from a second CDP-diacylglycerol to PG. It requires a divalent metal cation cofactor.

References
PMID 15057822, PMID 22673903, PMID 15489334, PMID 15632090